Iron uptake and metabolism in an organism or community that the file does not name
Subsystem of P2_D5 (Mvgnu/glyclact), a genome-scale metabolic model of an organism or community that the file does not name. It holds 5 reactions and 4 genes.
The model file names no subsystems; reactions are grouped by the subsystem or pathway that their identifiers have in BiGG, VMH, KEGG or MetaCyc, so a group may be only a fragment of its pathway.

1. Ferric dicitrate chelation (FE3DCITCH)
   2 Citrate + Iron (Fe3+) ⇌ Fe(III)dicitrate  (cytosol)
   Genes: none (spontaneous)

2. Ferrypioverdine  Pputida specific  Ton dependent transport (FE3PYOVD2tonex)
   Ferrypyoverdine P putida KT2440 specific [extracellular space] + H+ [periplasm] → Ferrypyoverdine P putida KT2440 specific [periplasm] + H+ [cytosol]
   Genes: NAIGPMMC_04445 and NAIGPMMC_04446

3. Ferrypyoverdine  dissociation reduction  Pputida specific (FE3PYOVDDR2)
   2 Ferrypyoverdine P putida KT2440 specific + Reduced pyrroloquinoline-quinone ⇌ 2 Fe2+ + 2 H+ + Pyrroloquinoline-quinone + 2 Pyoverdine P putida specific  (periplasm)

4. Pyoverdine export system (PYOVD2tex)
   ATP [cytosol] + H2O [cytosol] + Pyoverdine P putida specific [periplasm] → ADP [cytosol] + H+ [cytosol] + Phosphate [cytosol] + Pyoverdine P putida specific [extracellular space]
   Genes: NAIGPMMC_03597 and NAIGPMMC_03696

5. Ferripyoverdine complex formation  P putida KT2440 specific (FE3PYOVDL2)
   Iron (Fe3+) + Pyoverdine P putida specific ⇌ Ferrypyoverdine P putida KT2440 specific  (extracellular space)
   Genes: none (spontaneous)